Histidine metabolism in Phocaeicola vulgatus ATCC 8482
Subsystem of KBase model GCF_000012825.1, a genome-scale metabolic model of Phocaeicola vulgatus ATCC 8482. It holds 14 reactions and 13 genes.
The model file names no subsystems; reactions are grouped by the subsystem or pathway that their identifiers have in BiGG, VMH, KEGG or MetaCyc, so a group may be only a fragment of its pathway.

reaction | equation | compartment | EC | gene rule | PMID
rxn02320_c0: 5-Amino-2-oxopentanoate:2-oxoglutarate aminotransferase | 2-Oxoglutarate + L-histidinol-phosphate <=> L-Glutamate + imidazole acetol-phosphate | cytosol | 2.6.1.9 | hisC | -
rxn01641_c0: 5-Formiminotetrahydrofolate:L-glutamate N-formiminotransferase | L-Glutamate + 5-Formiminotetrahydrofolate <=> Tetrahydrofolate + N-Formimino-L-glutamate | cytosol | 2.1.2.5 | ftcD | -
rxn00789_c0: 1-(5-phospho-D-ribosyl)-ATP:diphosphate phospho-alpha-D-ribosyl-transferase | ATP + PRPP => PPi + H+ + Phosphoribosyl-ATP | cytosol | 2.4.2.17 | hisG | -
rxn02834_c0: Phosphoribosyl-ATP pyrophosphohydrolase | H2O + Phosphoribosyl-ATP => PPi + 2 H+ + Phosphoribosyl-AMP | cytosol | 3.6.1.31 | hisIE | -
rxn02835_c0: 1-(5-phospho-D-ribosyl)-AMP 1,6-hydrolase | H2O + Phosphoribosyl-AMP <=> phosphoribosylformiminoaicar-phosphate | cytosol | 3.5.4.19 | hisIE | -
rxn03175_c0: N-(5'-Phospho-D-ribosylformimino)-5-amino-1- (5''-phospho-D-ribosyl)-4-imidazolecarboxamide ketol-isomerase | H+ + phosphoribosylformiminoaicar-phosphate <=> phosphoribulosylformimino-AICAR-phosphate | cytosol | 5.3.1.16 | hisA | -
rxn03135_c0: Imidazole-glycerol-3-phosphate synthase | L-Glutamine + phosphoribulosylformimino-AICAR-phosphate => L-Glutamate + 2 H+ + D-erythro-imidazol-glycerol-phosphate + AICAR | cytosol | 2.4.2.-, 4.1.3.-, 4.3.2.10 | hisH and hisF | -
rxn02473_c0: D-erythro-1-(Imidazol-4-yl)glycerol 3-phosphate hydro-lyase | D-erythro-imidazol-glycerol-phosphate => H2O + imidazole acetol-phosphate | cytosol | 4.2.1.19 | hisB | -
rxn02160_c0: L-Histidinol-phosphate phosphohydrolase | H2O + L-histidinol-phosphate => Phosphate + L-Histidinol | cytosol | 3.1.3.15 | BVU_RS20225 or hisB | -
rxn02159_c0: L-Histidinol:NAD+ oxidoreductase | NAD + L-Histidinol <=> NADH + H+ + L-Histidinal | cytosol | 1.1.1.23 | hisD | -
rxn00863_c0: L-Histidinal:NAD+ oxidoreductase | H2O + NAD + L-Histidinal => NADH + 2 H+ + L-Histidine | cytosol | 1.1.1.23 | hisD | -
rxn00867_c0: L-histidine ammonia-lyase (urocanate-forming) | L-Histidine => NH3 + Urocanate | cytosol | 4.3.1.3 | hutH | -
rxn02085_c0: 4,5-Dihydro-4-oxo-5-imidazolepropanoate hydro-lyase | H+ + 4-Imidazolone-5-propanoate <=> H2O + Urocanate | cytosol | 4.2.1.49 | BVU_RS01700 | -
rxn01642_c0: 4-imidazolone-5-propanoate amidohydrolase | H2O + H+ + 4-Imidazolone-5-propanoate => N-Formimino-L-glutamate | cytosol | 3.5.2.7 | hutI | -

Genes: hisC, hutH, hisG, BVU_RS20225, hisB, hisD, hisIE, hisA, hutI, hisH, hisF, BVU_RS01700, ftcD